One subsystem of iMO1086 (pauljensen/metdraw), a genome-scale metabolic model of Pseudomonas aeruginosa PAO1: 9 reactions and 11 genes.

- (S)-3-Hydroxydodecanoyl-CoA <-> H2O + 2-trans-Dodecenoyl-CoA in the cytoplasm. (S)-3-Hydroxydodecanoyl-CoA hydro-lyase, encoded by faoA [PA3014] or liuC [PA2013] or PA0744 or PA1748 or PA1821.
- (S)-3-Hydroxybutanoyl-CoA + NAD+ <-> Acetoacetyl-CoA + H+ + NADH in the cytoplasm. (S)-3-Hydroxybutanoyl-CoA:NAD+ oxidoreductase, encoded by faoA [PA3014] or PA5188 or cdhA [PA5386] or PA2554.
- (S)-Hydroxyoctanoyl-CoA + NAD+ <-> 3-Oxooctanoyl-CoA + H+ + NADH in the cytoplasm. (S)-Hydroxyoctanoyl-CoA:NAD+ oxidoreductase, encoded by faoA [PA3014] or PA5188 or cdhA [PA5386] or PA2554.
- (S)-Hydroxyoctanoyl-CoA <-> H2O + trans-Oct-2-enoyl-CoA in the cytoplasm. (S)-Hydroxyoctanoyl-CoA hydro-lyase, encoded by faoA [PA3014] or liuC [PA2013] or PA0744 or PA1748 or PA1821.
- 1-Hydroxy-2-methyl-2-butenyl 4-diphosphate + H+ + NADH <-> H2O + NAD+ + Isopentenyl diphosphate in the cytoplasm. 1-Hydroxy-2-methyl-2-butenyl 4-diphosphate + 2 H+ >=<Isopentenyl diphosphate + H2O, encoded by lytB [PA4557].
- (S)-Hydroxydecanoyl-CoA + NAD+ <-> H+ + 3-Oxodecanoyl-CoA + NADH in the cytoplasm. (S)-Hydroxydecanoyl-CoA:NAD+ oxidoreductase, encoded by faoA [PA3014] or PA5188 or cdhA [PA5386] or PA2554.
- Magnesium [extracellular] + H2O [cytoplasm] + ATP [cytoplasm] -> ADP [cytoplasm] + Orthophosphate [cytoplasm] + H+ [cytoplasm] + Magnesium [cytoplasm]. magnesium transport via ABC system irreversible, encoded by mgtA [PA4825].
- 5'-Methylthioadenosine [cytoplasm] -> 5'-Methylthioadenosine [extracellular]. 5mta transport irreversible, extracellular, no gene assigned.
- Sodium [extracellular] + L-Isoleucine [extracellular] -> Sodium [cytoplasm] + L-Isoleucine [cytoplasm]. L-isoleucine transport in via proton symport, encoded by braB [PA1590].

Genes: faoA, liuC, PA0744, PA1748, PA1821, PA5188, cdhA, PA2554, lytB, mgtA, braB

Subsystem: Fructose and mannose metabolism